Nitrogen metabolism in an organism or community that the file does not name
Subsystem of B3R18 (sirno/niche_expansion_data), a genome-scale metabolic model of an organism or community that the file does not name. It holds 9 reactions and 8 genes.
The model file names no subsystems; reactions are grouped by the subsystem or pathway that their identifiers have in BiGG, VMH, KEGG or MetaCyc, so a group may be only a fragment of its pathway.

1. Allantoinase (ALLTN), EC 3.5.2.5
   Allantoin + H2O -> Allantoate + H+  (cytosol)
   Genes: SEED_fig_6666666_289155_peg_2872 or SEED_fig_6666666_289155_peg_491

2. GLYCL 2 (GLYCL_2), EC 2.1.2.10
   CO2 + 5,10-Methylenetetrahydrofolate + NADH + Ammonium -> Glycine + NAD+ + 5,6,7,8-Tetrahydrofolate  (cytosol)
   Genes: SEED_fig_6666666_289155_peg_3600

3. Carboxylic acid dissociation (H2CO3D)
   CO2 + H2O <-> Carbonic acid  (cytosol)
   Genes: SEED_fig_6666666_289155_peg_1168

4. Ferredoxin-nitrate reductase (NAR_syn), EC 1.7.7.2
   2 H+ + Nitrate + 2 Reduced ferredoxin -> H2O + Nitrite + 2 Oxidized ferredoxin  (cytosol)
   Genes: SEED_fig_6666666_289155_peg_1039

5. Nitrate reductase (Cytochrome c) periplasmic (NO3R3pp)
   4 H+ [cytosol] + Nitrate [cytosol] + 2 Ferrocytochrome C [cytosol] -> H2O [cytosol] + Nitrite [cytosol] + 2 H+ [periplasm] + 2 Ferricytochrome c [cytosol]
   Genes: SEED_fig_6666666_289155_peg_1209

6. Nitric oxide reductase (rubredoxin) (NORRDX)
   2 H+ + 2 Nitric oxide + 2 Rubredoxin reduced -> H2O + Nitrous oxide + 2 Rubredoxin oxidized  (cytosol)
   Genes: SEED_fig_6666666_289155_peg_1040

7. Nitrous oxide reductase (nadh) (N2OR), EC 1.7.99.6
   H+ + Nitrous oxide + NADH -> H2O + NAD+ + Nitrogen  (cytosol)

8. Nitrogenase (NIT1b)
   16 ATP + 16 H2O + 4 Ferredoxin (reduced form 4:2) + Nitrogen -> 16 ADP + 6 H+ + H2 + 2 Ammonium + 16 Phosphate + 4 Ferredoxin (oxidized form 4:2)  (cytosol)
   Genes: SEED_fig_6666666_289155_peg_2215

9. Ureidoglycolate hydrolase (UGLYCH), EC 3.5.3.19
   2 H+ + H2O + (-)-Ureidoglycolate -> CO2 + Glyoxylate + 2 Ammonium  (cytosol)